426430.24 (emmamglass/PATHGENN): Styrene degradation
Organism: Staphylococcus aureus subsp. aureus str. Newman
3 reactions and 5 genes.
The model file names no subsystems; reactions are grouped by the subsystem or pathway that their identifiers have in BiGG, VMH, KEGG or MetaCyc, so a group may be only a fragment of its pathway.
Identifiers like vei:Veis_0353 are KEGG genes, often of other species, which seem to stand in for this genome's matching genes.

1. Acrylamidase, EC 3.5.1.4
   H2O + Acrylamide -> NH3 + Acrylate  (cytosol)
   Genes: vei:Veis_0353 or lagg:B0E33_10030

2. rxn03704, EC 1.13.11.2
   3-Vinylcatechol + O2 -> 2-Hydroxy-6-oxoocta-2,4,7-trienoate + H+  (cytosol)
   Genes: sac:SACOL1207 or sac:SACOL2533

3. rxn03798, EC 2.8.3.1
   Acetate + Lactoyl-CoA <-> Acetyl-CoA + L-Lactate  (cytosol)
   Genes: suv:SAVC_00915